A KEGG organism pathway
Organism: Paenarthrobacter sp. R1 (Prokaryotes > Bacteria > Actinomycetota > Paenarthrobacter)
The steps and any description are KEGG's general ones. This genome's genes are matched to them by orthology.
Only part of this genome's gene assignments is listed here.

Reaction sequence 1:
(1) Pyruvate => (S)-2-Acetolactate. (S)-2-Acetolactate + CO2 <=> 2 Pyruvate (R00226, EC 2.2.1.6). Catalysed by acetolactate synthase I/II/III large subunit: QN084_02465, QN084_14910, QN084_16905, QN084_21375; acetolactate synthase I/III small subunit: ilvN (QN084_02460).
(2) (S)-2-Acetolactate <=> 3-Hydroxy-3-methyl-2-oxobutanoic acid (R05071, EC 1.1.1.86). Catalysed by ketol-acid reductoisomerase: ilvC (QN084_02455).
(3) 3-Hydroxy-3-methyl-2-oxobutanoic acid <=> (R)-2,3-Dihydroxy-3-methylbutanoate. (R)-2,3-Dihydroxy-3-methylbutanoate + NADP+ <=> 3-Hydroxy-3-methyl-2-oxobutanoic acid + NADPH + H+ (R04440, EC 1.1.1.86). Catalysed by ketol-acid reductoisomerase: ilvC.
  Alternative to steps 2-3: (S)-2-Acetolactate => (R)-2,3-Dihydroxy-3-methylbutanoate. (R)-2,3-Dihydroxy-3-methylbutanoate + NADP+ <=> (S)-2-Acetolactate + NADPH + H+ (R04439, EC 1.1.1.86). Catalysed by ketol-acid reductoisomerase: ilvC.
(4) (R)-2,3-Dihydroxy-3-methylbutanoate => 3-Methyl-2-oxobutanoic acid. (R)-2,3-Dihydroxy-3-methylbutanoate <=> 3-Methyl-2-oxobutanoic acid + H2O (R04441, EC 4.2.1.9). Catalysed by dihydroxy-acid dehydratase: ilvD (QN084_02470), ilvD (QN084_14345).
(5) 3-Methyl-2-oxobutanoic acid => L-Valine. L-Valine + 2-Oxoglutarate <=> 3-Methyl-2-oxobutanoic acid + L-Glutamate (R01214, EC 2.6.1.42). Catalysed by branched-chain amino acid aminotransferase: QN084_02405.
(6) New starting compound: 2-Oxobutanoate => (S)-2-Aceto-2-hydroxybutanoate. Pyruvate + 2-Oxobutanoate <=> (S)-2-Aceto-2-hydroxybutanoate + CO2 (R08648, EC 2.2.1.6). Catalysed by acetolactate synthase I/II/III large subunit: QN084_02465, QN084_14910, QN084_16905, QN084_21375; acetolactate synthase I/III small subunit: ilvN.
(7) (S)-2-Aceto-2-hydroxybutanoate <=> (R)-3-Hydroxy-3-methyl-2-oxopentanoate (R05069, EC 1.1.1.86). Catalysed by ketol-acid reductoisomerase: ilvC.
(8) (R)-3-Hydroxy-3-methyl-2-oxopentanoate <=> (R)-2,3-Dihydroxy-3-methylpentanoate. (R)-2,3-Dihydroxy-3-methylpentanoate + NADP+ <=> (R)-3-Hydroxy-3-methyl-2-oxopentanoate + NADPH + H+ (R05068, EC 1.1.1.86). Catalysed by ketol-acid reductoisomerase: ilvC.
(9) (R)-2,3-Dihydroxy-3-methylpentanoate => (S)-3-Methyl-2-oxopentanoic acid. (R)-2,3-Dihydroxy-3-methylpentanoate <=> (S)-3-Methyl-2-oxopentanoic acid + H2O (R05070, EC 4.2.1.9). Catalysed by dihydroxy-acid dehydratase: ilvD.
(10) (S)-3-Methyl-2-oxopentanoic acid => L-Isoleucine. L-Isoleucine + 2-Oxoglutarate <=> (S)-3-Methyl-2-oxopentanoic acid + L-Glutamate (R02199, EC 2.6.1.42). Catalysed by branched-chain amino acid aminotransferase: QN084_02405.

Reaction sequence 2:
(1) 3-Methyl-2-oxobutanoic acid + Acetyl-CoA => alpha-Isopropylmalate. alpha-Isopropylmalate + CoA <=> Acetyl-CoA + 3-Methyl-2-oxobutanoic acid + H2O (R01213, EC 2.3.3.13). Catalysed by 2-isopropylmalate synthase: leuA (QN084_22565).
(2) alpha-Isopropylmalate <=> (2R,3S)-3-Isopropylmalate. alpha-Isopropylmalate <=> 2-Isopropylmaleate + H2O (R03968, EC 4.2.1.33). Catalysed by 3-isopropylmalate/(R)-2-methylmalate dehydratase large subunit: leuC (QN084_02350); 3-isopropylmalate/(R)-2-methylmalate dehydratase small subunit: leuD (QN084_02345). Then: (2R,3S)-3-Isopropylmalate <=> 2-Isopropylmaleate + H2O (R04001, EC 4.2.1.33). Catalysed by 3-isopropylmalate/(R)-2-methylmalate dehydratase large subunit: leuC; 3-isopropylmalate/(R)-2-methylmalate dehydratase small subunit: leuD.
(3) (2R,3S)-3-Isopropylmalate => 4-Methyl-2-oxopentanoate. (2R,3S)-3-Isopropylmalate + NAD+ <=> (2S)-2-Isopropyl-3-oxosuccinate + NADH + H+ (R04426, EC 1.1.1.85). Catalysed by 3-isopropylmalate dehydrogenase: QN084_02410. Then: 4-Methyl-2-oxopentanoate + CO2 <=> (2S)-2-Isopropyl-3-oxosuccinate (R01652). Non-enzymatic.

Reaction sequence 3 (genes listed for only part of it):
(1) Pyruvate => (R)-2-Methylmalate. Reaction R07399.
(2) (R)-2-Methylmalate => 2-Methylmaleate. (R)-2-Methylmalate <=> 2-Methylmaleate + H2O (R03896, EC 4.2.1.35). Catalysed by 3-isopropylmalate/(R)-2-methylmalate dehydratase large subunit: leuC; 3-isopropylmalate/(R)-2-methylmalate dehydratase small subunit: leuD.
(3) 2-Methylmaleate => D-erythro-3-Methylmalate. 2-Methylmaleate + H2O <=> D-erythro-3-Methylmalate (R03898, EC 4.2.1.35). Catalysed by 3-isopropylmalate/(R)-2-methylmalate dehydratase large subunit: leuC; 3-isopropylmalate/(R)-2-methylmalate dehydratase small subunit: leuD.
(4) D-erythro-3-Methylmalate => 2-Oxobutanoate. 2-Oxobutanoate + CO2 + NADH + H+ <=> D-erythro-3-Methylmalate + NAD+ (R00994, EC 1.1.1.85). Catalysed by 3-isopropylmalate dehydrogenase: QN084_02410.

Further reactions:
  L-Threonine => 2-Oxobutanoate. L-Threonine <=> 2-Oxobutanoate + Ammonia (R00996, EC 4.3.1.19). Catalysed by threonine dehydratase: QN084_08405, ilvA (QN084_17825).
  3-Methyl-2-oxobutanoic acid <=> L-Valine. L-Valine + Pyruvate <=> 3-Methyl-2-oxobutanoic acid + L-Alanine (R01215, EC 2.6.1.66). Catalysed by alanine-synthesizing transaminase: QN084_04015, QN084_07880.
  L-Leucine <=> 4-Methyl-2-oxopentanoate. L-Leucine + 2-Oxoglutarate <=> 4-Methyl-2-oxopentanoate + L-Glutamate (R01090, EC 2.6.1.42). Catalysed by branched-chain amino acid aminotransferase: QN084_02405.

The pathway described above: Valine, leucine and isoleucine biosynthesis - Paenarthrobacter sp. R1
KEGG pathway phrz00290
Class: Metabolism > Amino acid metabolism

Modules complete in this genome:
  Valine/isoleucine biosynthesis, pyruvate => valine / 2-oxobutanoate => isoleucine (M00019)
  Isoleucine biosynthesis, threonine => 2-oxobutanoate => isoleucine (M00570)
  Leucine biosynthesis, 2-oxoisovalerate => 2-oxoisocaproate (M00432)
